One subsystem of Lactobacillus hayakitensis DSM 18933 = JCM 14209 (Tjmoutinho/Lactobacillus), a genome-scale metabolic model of Ligilactobacillus hayakitensis DSM 18933 = JCM 14209: 4 reactions and 2 genes.
The model file names no subsystems; reactions are grouped by the subsystem or pathway that their identifiers have in BiGG, VMH, KEGG or MetaCyc, so a group may be only a fragment of its pathway.

- H2O + Taurochenodeoxycholate <-> Taurine + Chenodiol in the cytosol. chenodeoxycholoyltaurine amidohydrolase (EC 3.5.1.24, 3.5.1.74), encoded by 1423755_._3_._peg_._1423 or 1423755_._3_._peg_._863.
- H2O + Taurocholate <-> Taurine + Cholate in the cytosol. Taurocholate amidohydrolase (EC 3.5.1.24), encoded by 1423755_._3_._peg_._1423 or 1423755_._3_._peg_._863.
- H2O + Glycocholate <-> Glycine + Cholate in the cytosol. Glycocholate amidohydrolase (EC 3.5.1.24), encoded by 1423755_._3_._peg_._1423 or 1423755_._3_._peg_._863.
- H2O + Glycochenodeoxycholate <-> Glycine + Chenodiol in the cytosol. Glycochenodeoxycholate amidohydrolase (EC 3.5.1.24), encoded by 1423755_._3_._peg_._1423 or 1423755_._3_._peg_._863.

Subsystem: Primary bile acid biosynthesis